One subsystem of Shigella flexneri 5 str. 8401_GCF_000013585.1.seed (wupeng1998/PEAR), a genome-scale metabolic model of Shigella flexneri 5 str. 8401: 17 reactions and 17 genes.
The model file names no subsystems; reactions are grouped by the subsystem or pathway that their identifiers have in BiGG, VMH, KEGG or MetaCyc, so a group may be only a fragment of its pathway.

1. L-Tyrosine:2-oxoglutarate aminotransferase, EC 2.6.1.1, 2.6.1.5, 2.6.1.57
   2-Oxoglutarate + L-Tyrosine <=> L-Glutamate + p-hydroxyphenylpyruvate  (cytosol)
   Genes: WP_000486969.1 or WP_000486969.1 or WP_000462668.1 or WP_000108918.1

2. chorismate pyruvate-lyase (4-hydroxybenzoate-forming), EC 4.1.3.40
   Chorismate => Pyruvate + 4-Hydroxybenzoate  (cytosol)
   Genes: WP_001295693.1

3. solanesyl-diphosphate:4-hydroxybenzoate nonaprenyltransferase, EC 2.5.1.39
   4-Hydroxybenzoate + Solanesyl diphosphate => PPi + H+ + Nonaprenyl-4-hydroxybenzoate  (cytosol)
   Genes: WP_000455228.1

4. all-trans-octaprenyl-diphosphate:4-hydroxybenzoate 3-octaprenyltransferase, EC 2.5.1.-, 2.5.1.39
   4-Hydroxybenzoate + Farnesylfarnesylgeraniol => PPi + H+ + 3-Octaprenyl-4-hydroxybenzoate  (cytosol)
   Genes: WP_000455228.1

5. 3-octaprenyl-4-hydroxybenzoate carboxy-lyase, EC 4.1.1.-
   H+ + 3-Octaprenyl-4-hydroxybenzoate => CO2 + 2-Octaprenylphenol  (cytosol)
   Genes: WP_000339794.1

6. rxn03394, EC 1.14.13.-
   NADPH + O2 + H+ + 2-Octaprenylphenol => H2O + NADP + 2-Octaprenyl-6-hydroxyphenol  (cytosol)
   Genes: WP_001192222.1

7. S-adenosyl-L-methionine:3-(all-trans-octaprenyl)benzene-1,2-diol 2-O-methyltransferase, EC 2.1.1.222
   S-Adenosyl-L-methionine + 2-Octaprenyl-6-hydroxyphenol <=> S-Adenosyl-homocysteine + H+ + 2-Octaprenyl-6-methoxyphenol  (cytosol)
   Genes: WP_000990752.1 or WP_000990752.1

8. 3-demethylubiquinone-9 3-o-methyltransferase, EC 2.1.1.64
   S-Adenosyl-L-methionine + 2-Octaprenyl-3-methyl-5-hydroxy-6-methoxy-1,4-benzoquinone <=> S-Adenosyl-homocysteine + H+ + Ubiquinone-8  (cytosol)
   Genes: WP_000990752.1 or WP_000990752.1

9. rxn03396, EC 1.14.13.-
   NADPH + O2 + 2-Octaprenyl-6-methoxyphenol => H2O + NADP + H+ + 2-Octaprenyl-6-methoxy-1,4-benzoquinone  (cytosol)
   Genes: WP_000111174.1

10. rxn03397_c0, EC 2.1.1.201
   S-Adenosyl-L-methionine + 2-Octaprenyl-6-methoxy-1,4-benzoquinone => S-Adenosyl-homocysteine + H+ + 2-Octaprenyl-3-methyl-6-methoxy-1,4-benzoquinone  (cytosol)
   Genes: WP_000227958.1

11. 2-Octaprenyl-3-methyl-6-methoxy-1,4-benzoquinone ,NADPH2:oxygen oxidoreductase, EC 1.14.13.-
   NADPH + O2 + H+ + 2-Octaprenyl-3-methyl-6-methoxy-1,4-benzoquinone => H2O + NADP + 2-Octaprenyl-3-methyl-5-hydroxy-6-methoxy-1,4-benzoquinone  (cytosol)
   Genes: WP_000184589.1

12. Chorismate hydroxymutase, EC 5.4.4.2, 5.4.99.6
   Chorismate <=> Isochorismate  (cytosol)
   Genes: WP_001191397.1 or WP_001191397.1

13. 2-succinyl-5-enolpyruvyl-6-hydroxy-3-cyclohexene-1-carboxylate synthase, EC 2.2.1.9
   2-Oxoglutarate + H+ + Isochorismate => CO2 + 2-Succinyl-5-enolpyruvyl-6-hydroxy-3-cyclohexene-1-carboxylate  (cytosol)
   Genes: WP_005046935.1

14. 2-succinyl-6-hydroxy-2,4-cyclohexadiene-1-carboxylate synthase, EC 4.2.99.20
   2-Succinyl-5-enolpyruvyl-6-hydroxy-3-cyclohexene-1-carboxylate => Pyruvate + SHCHC  (cytosol)
   Genes: WP_000600480.1

15. (1R,6R)-6-hydroxy-2-succinylcyclohexa-2,4-diene-1-carboxylate hydrolyase (2-succinylbenzoate-forming), EC 4.2.1.113
   SHCHC => H2O + Succinylbenzoate  (cytosol)
   Genes: WP_001255582.1

16. O-Succinylbenzoate:CoA ligase (AMP-forming), EC 6.2.1.26
   ATP + CoA + Succinylbenzoate => PPi + AMP + H+ + Succinylbenzoyl-CoA  (cytosol)
   Genes: WP_000577599.1

17. 4-(2-carboxyphenyl)-4-oxobutanoyl-CoA dehydratase (cyclizing), EC 4.1.3.36
   H+ + Succinylbenzoyl-CoA => H2O + 1,4-Dihydroxy-2-naphthoyl-CoA  (cytosol)
   Genes: WP_000640007.1

Genes: WP_000990752.1, WP_000455228.1, WP_000227958.1, WP_000600480.1, WP_000486969.1, WP_000462668.1, WP_000108918.1, WP_001295693.1, WP_000184589.1, WP_000339794.1, WP_005046935.1, WP_000640007.1, WP_001192222.1, WP_000577599.1, WP_001191397.1, WP_001255582.1, WP_000111174.1

Subsystem: Ubiquinone and other terpenoid-quinone biosynthesis